miCZ_H (jdtibochab/sensitivityAnalysis): Glyoxylate metabolism;Pyruvate metabolism
Organism: an organism or community that the file does not name
3 reactions.

- Acetyl-CoA + Glyoxylate + H2O → CoA + H+ + L-Malate in the chloroplast. malate synthase, chloroplast (EC 2.3.3.9), no gene assigned. Malate synthetase and citrate condensing enzyme activities in cell-free extracts of Chlorella vulgaris.
- Acetyl-CoA + Glyoxylate + H2O → CoA + H+ + L-Malate in the mitochondria. malate synthase, mitochondrial (EC 2.3.3.9), no gene assigned. Malate synthetase and citrate condensing enzyme activities in cell-free extracts of Chlorella vulgaris.
- Acetyl-CoA + Glyoxylate + H2O → CoA + H+ + L-Malate in the glyoxysome. malate synthase, glyoxysomal (EC 2.3.3.9), no gene assigned. Malate synthetase and citrate condensing enzyme activities in cell-free extracts of Chlorella vulgaris.